A KEGG organism pathway
Organism: Corynebacterium diphtheriae CDCE 8392 (Prokaryotes > Bacteria > Actinomycetota > Corynebacterium)
Derived from the reference map by orthology, which does not show that the pathway is active here.

[Reactions]
L-Glutamate => L-Glutamyl 5-phosphate. ATP + L-Glutamate <=> ADP + L-Glutamyl 5-phosphate (R00239, EC 2.7.2.11). Catalysed by glutamate 5-kinase: proB (CDCE8392_1673).
L-Glutamyl 5-phosphate => L-Glutamate 5-semialdehyde. L-Glutamate 5-semialdehyde + Orthophosphate + NADP+ <=> L-Glutamyl 5-phosphate + NADPH + H+ (R03313, EC 1.2.1.41). Catalysed by glutamate-5-semialdehyde dehydrogenase: proA (CDCE8392_1672).

This pathway is Carbapenem biosynthesis - Corynebacterium diphtheriae CDCE 8392.
KEGG pathway cdd00332
Class: Metabolism > Biosynthesis of other secondary metabolites
